Organism: Bacillus subtilis subsp. spizizenii str. W23
Category: Metabolite Pathway / Metabolic
Propagated by homology from SMP0002051

Description:
L-Carnitine can stimulate anaerobic growth of E.coli when exogenous electron acceptors (i.e. nitrate, etc.) are absent. During anaerobic growth, E.coli can reduce L-carnitine to γ-butyrobetaine by CoA-linked intermediates when carbon and nitrogen are present in the system. Therefore, L-carnitine may act as external electron acceptor for anaerobic growth as well as generation of an osmoprotectant for cell.

Pathway: L-Carnitine Degradation I (SMP0469562)